Pathway: Naphthalene degradation - Edwardsiella piscicida C07-087
KEGG pathway etc00626
Organism: Edwardsiella piscicida C07-087 (Prokaryotes > Bacteria > Enterobacteria > Edwardsiella)
Projected from a reference pathway through KEGG orthologs, so not all of it need apply to this organism.
Class: Metabolism > Xenobiotics biodegradation and metabolism

Reactions
* 1-Hydroxymethylnaphthalene => 1-Naphthaldehyde. 1-Hydroxymethylnaphthalene + NAD+ <=> 1-Naphthaldehyde + NADH + H+ (R06917, EC 1.1.1.1). Catalysed by acetaldehyde dehydrogenase / alcohol dehydrogenase: ETAC_07080; alcohol dehydrogenase: ETAC_03725.
* (2-Naphthyl)methanol => 2-Naphthaldehyde. (2-Naphthyl)methanol + NAD+ <=> 2-Naphthaldehyde + NADH + H+ (R06927, EC 1.1.1.1). Catalysed by acetaldehyde dehydrogenase / alcohol dehydrogenase: ETAC_07080; alcohol dehydrogenase: ETAC_03725.
